Lysine biosynthesis in Mycolicibacterium chubuense NBB4
Subsystem of KBase model GCF_000266905.1, a genome-scale metabolic model of Mycolicibacterium chubuense NBB4. It holds 8 reactions and 5 genes.
The model file names no subsystems; reactions are grouped by the subsystem or pathway that their identifiers have in BiGG, VMH, KEGG or MetaCyc, so a group may be only a fragment of its pathway.

reaction | equation | compartment | EC | gene rule | PMID
rxn03012 | L-2-Amino-6-oxopimelate -> H2O + H+ + tetrahydrodipicolinate | cytosol | 3.5.99.- | - | -
Succinyl-CoA:2,3,4,5-tetrahydropyridine-2,6-dicarboxylate N-succinyltransferase | CoA + N-Succinyl-L-2-amino-6-oxopimelate -> H2O + Succinyl-CoA + tetrahydrodipicolinate | cytosol | 2.3.1.117 | MYCCH_RS19230 | -
N-Succinyl-LL-2,6-diaminoheptanedioate amidohydrolase | H2O + N-Succinyl-L-2,6-diaminopimelate <-> Succinate + LL-2,6-Diaminopimelate | cytosol | 3.5.1.18 | MYCCH_RS19210 | -
LL-2,6-Diaminoheptanedioate 2-epimerase | LL-2,6-Diaminopimelate <-> meso-2,6-Diaminopimelate | cytosol | 5.1.1.7 | MYCCH_RS10440 | -
UDP-N-acetylmuramoyl-L-alanyl-D-glutamate:(L)-meso-2,6-diaminoheptanedioate gamma-ligase (ADP-forming) | ATP + meso-2,6-Diaminopimelate + UDP-N-acetylmuramoyl-L-alanyl-D-glutamate -> ADP + Phosphate + H+ + UDP-N-acetylmuramoyl-L-alanyl-D-gamma-glutamyl-meso-2-6-diaminopimelate | cytosol | 6.3.2.13 | MYCCH_RS15505 | -
UDP-N-acetylmuramoyl-L-alanyl-D-glutamyl-meso-2,6-diaminoheptanedioate:D-alanyl-D-alanine ligase(ADP-forming) | ATP + Ala-Ala + UDP-N-acetylmuramoyl-L-alanyl-D-gamma-glutamyl-meso-2-6-diaminopimelate -> ADP + Phosphate + H+ + UDP-N-acetylmuramoyl-L-alanyl-D-glutamyl-6-carboxy-L-lysyl-D-alanyl- D-alanine | cytosol | 6.3.2.10, 6.3.2.15 | - | -
meso-2,6-diaminoheptanedioate carboxy-lyase (L-lysine-forming) | H+ + meso-2,6-Diaminopimelate -> CO2 + L-Lysine | cytosol | 4.1.1.20 | MYCCH_RS18580 | -
2,3,4,5-Tetrahydrodipicolinate:NADP+ oxidoreductase | NADPH + H+ + Dihydrodipicolinate -> NADP + tetrahydrodipicolinate | cytosol | 1.3.1.26 | - | -

Genes: MYCCH_RS10440, MYCCH_RS15505, MYCCH_RS18580, MYCCH_RS19230, MYCCH_RS19210